One subsystem of AGORA2 Helicobacter pylori Hp P 41, a genome-scale metabolic model of Helicobacter pylori Hp P 41, version 2.01: 99 reactions and 6 genes.
Reactions are grouped by the subsystem they have in other AGORA2 strains.

1. 2-methylpropionyl-ACPmalonyl-[acyl-carrier-protein] C-acyltransferase (decarboxylating), EC 2.3.1.41
   2-methylpropionyl-ACP,isobutyryl-ACP + H+ + Malonyl-[acyl-carrier protein] -> 4-methyl-3-oxo-pentanoyl-ACP + acyl carrier protein + CO2  (cytoplasm)
   Genes: AYS13_RS01660 and AYS13_RS04235
   MetaNetX MNXR47568

2. 4-methyl-3-oxo-pentanoyl-ACPNADP+ oxidoreductase, EC 1.1.1.100
   4-methyl-3-oxo-pentanoyl-ACP + H+ + NADPH <-> 4-methyl-3-hydroxy-pentanoyl-ACP + NADP+  (cytoplasm)
   Genes: AYS13_RS04225 or AYS13_RS02820
   MetaNetX MNXR27684

3. 3-methylbutanoyl-ACPmalonyl-[acyl-carrier-protein] C-acyltransferase (decarboxylating), EC 2.3.1.41
   3-methylbutanoyl-ACP,isovaleryl-ACP + H+ + Malonyl-[acyl-carrier protein] -> 5-methyl-3-oxo-hexanoyl-ACP + acyl carrier protein + CO2  (cytoplasm)
   Genes: AYS13_RS04235 and AYS13_RS01660
   MetaNetX MNXR47561

4. 5-methyl-3-oxo-hexanoyl-ACPNADP+ oxidoreductase, EC 1.1.1.100
   5-methyl-3-oxo-hexanoyl-ACP + H+ + NADPH <-> 5-methyl-3-hydroxy-hexanoyl-ACP + NADP+  (cytoplasm)
   Genes: AYS13_RS02820 or AYS13_RS04225
   MetaNetX MNXR27659

5. 5-methyl-3-hydroxy-hexanoyl-ACP hydro-lyase, EC 4.2.1.59
   5-methyl-3-hydroxy-hexanoyl-ACP -> 5-methyl-trans-hex-2-enoyl-ACP + H2O  (cytoplasm)
   MetaNetX MNXR27660

6. 5-methyl-trans-hex-2-enoyl-ACPNAD+ oxidoreductase (A-specific), EC 1.3.1.9
   5-methyl-trans-hex-2-enoyl-ACP + H+ + NADH -> 5-methyl-hexanoyl-ACP + NAD+  (cytoplasm)
   Genes: AYS13_RS01625
   MetaNetX MNXR27713

7. 5-methyl-hexanoyl-ACPmalonyl-[acyl-carrier-protein] C-acyltransferase (decarboxylating), EC 2.3.1.41
   5-methyl-hexanoyl-ACP + H+ + Malonyl-[acyl-carrier protein] -> 7-methyl-3-oxo-octanoyl-ACP + acyl carrier protein + CO2  (cytoplasm)
   Genes: AYS13_RS04235 and AYS13_RS01660
   MetaNetX MNXR47562

8. 7-methyl-3-oxo-octanoyl-ACPNADP+ oxidoreductase, EC 1.1.1.100
   7-methyl-3-oxo-octanoyl-ACP + H+ + NADPH <-> 7-methyl-3-hydroxy-octanoyl-ACP + NADP+  (cytoplasm)
   Genes: AYS13_RS04225 or AYS13_RS02820
   MetaNetX MNXR27663

9. 7-methyl-3-hydroxy-octanoyl-ACP hydro-lyase, EC 4.2.1.59
   7-methyl-3-hydroxy-octanoyl-ACP -> 7-methyl-trans-oct-2-enoyl-ACP + H2O  (cytoplasm)
   MetaNetX MNXR27664

10. 7-methyl-trans-oct-2-enoyl-ACPNAD+ oxidoreductase (A-specific), EC 1.3.1.9
   7-methyl-trans-oct-2-enoyl-ACP + H+ + NADH -> 7-methyl-octanoyl-ACP + NAD+  (cytoplasm)
   Genes: AYS13_RS01625
   MetaNetX MNXR27714

11. 7-methyl-octanoyl-ACPmalonyl-[acyl-carrier-protein] C-acyltransferase (decarboxylating), EC 2.3.1.41
   7-methyl-octanoyl-ACP + H+ + Malonyl-[acyl-carrier protein] -> 9-methyl-3-oxo-decanoyl-ACP + acyl carrier protein + CO2  (cytoplasm)
   Genes: AYS13_RS01660 and AYS13_RS04235
   MetaNetX MNXR47563

12. 9-methyl-3-oxo-decanoyl-ACPNADP+ oxidoreductase, EC 1.1.1.100
   9-methyl-3-oxo-decanoyl-ACP + H+ + NADPH <-> 9-methyl-3-hydroxy-decanoyl-ACP + NADP+  (cytoplasm)
   Genes: AYS13_RS04225 or AYS13_RS02820
   MetaNetX MNXR27667

13. 9-methyl-3-hydroxy-decanoyl-ACP hydro-lyase, EC 4.2.1.59
   9-methyl-3-hydroxy-decanoyl-ACP -> 9-methyl-trans-dec-2-enoyl-ACP + H2O  (cytoplasm)
   MetaNetX MNXR27668

14. 9-methyl-trans-dec-2-enoyl-ACPNAD+ oxidoreductase (A-specific), EC 1.3.1.9
   9-methyl-trans-dec-2-enoyl-ACP + H+ + NADH -> 9-methyl-decanoyl-ACP + NAD+  (cytoplasm)
   Genes: AYS13_RS01625
   MetaNetX MNXR27715

15. 9-methyl-decanoyl-ACPmalonyl-[acyl-carrier-protein] C-acyltransferase (decarboxylating), EC 2.3.1.41
   9-methyl-decanoyl-ACP + H+ + Malonyl-[acyl-carrier protein] -> 11-methyl-3-oxo-dodecanoyl-ACP + acyl carrier protein + CO2  (cytoplasm)
   Genes: AYS13_RS04235 and AYS13_RS01660
   MetaNetX MNXR47564

16. 11-methyl-3-oxo-dodecanoyl-ACPNADP+ oxidoreductase, EC 1.1.1.100
   11-methyl-3-oxo-dodecanoyl-ACP + H+ + NADPH <-> 11-methyl-3-hydroxy-dodecanoyl-ACP + NADP+  (cytoplasm)
   Genes: AYS13_RS04225 or AYS13_RS02820
   MetaNetX MNXR27671

17. 11-methyl-3-hydroxy-dodecanoyl-ACP hydro-lyase, EC 4.2.1.59
   11-methyl-3-hydroxy-dodecanoyl-ACP -> 11-methyl-trans-dodec-2-enoyl-ACP + H2O  (cytoplasm)
   MetaNetX MNXR27672

18. 11-methyl-trans-dodec-2-enoyl-ACPNAD+ oxidoreductase (A-specific), EC 1.3.1.9
   11-methyl-trans-dodec-2-enoyl-ACP + H+ + NADH -> 11-methyl-dodecanoyl-ACP + NAD+  (cytoplasm)
   Genes: AYS13_RS01625
   MetaNetX MNXR27716

19. 11-methyl-dodecanoyl-ACPmalonyl-[acyl-carrier-protein] C-acyltransferase (decarboxylating), EC 2.3.1.41
   11-methyl-dodecanoyl-ACP + H+ + Malonyl-[acyl-carrier protein] -> 13-methyl-3-oxo-tetra-decanoyl-ACP + acyl carrier protein + CO2  (cytoplasm)
   Genes: AYS13_RS04235 and AYS13_RS01660
   MetaNetX MNXR47565

20. 13-methyl-3-oxo-tetra-decanoyl-ACPNADP+ oxidoreductase, EC 1.1.1.100
   13-methyl-3-oxo-tetra-decanoyl-ACP + H+ + NADPH <-> 13-methyl-3-hydroxy-tetra-decanoyl-ACP + NADP+  (cytoplasm)
   Genes: AYS13_RS02820 or AYS13_RS04225
   MetaNetX MNXR27675

21. 13-methyl-3-hydroxy-tetra-decanoyl-ACP hydro-lyase, EC 4.2.1.59
   13-methyl-3-hydroxy-tetra-decanoyl-ACP -> 13-methyl-trans-tetra-dec-2-enoyl-ACP + H2O  (cytoplasm)
   MetaNetX MNXR27676

22. 13-methyl-trans-tetra-dec-2-enoyl-ACPNAD+ oxidoreductase (A-specific), EC 1.3.1.9
   13-methyl-trans-tetra-dec-2-enoyl-ACP + H+ + NADH -> 13-methyl-tetra-decanoyl-ACP + NAD+  (cytoplasm)
   Genes: AYS13_RS01625
   MetaNetX MNXR27717

23. 13-methyl-tetra-decanoyl-ACPmalonyl-[acyl-carrier-protein] C-acyltransferase (decarboxylating), EC 2.3.1.41
   13-methyl-tetra-decanoyl-ACP + H+ + Malonyl-[acyl-carrier protein] -> 15-methyl-3-oxo-hexa-decanoyl-ACP + acyl carrier protein + CO2  (cytoplasm)
   Genes: AYS13_RS01660 and AYS13_RS04235
   MetaNetX MNXR47566

24. 15-methyl-3-oxo-hexa-decanoyl-ACPNADP+ oxidoreductase, EC 1.1.1.100
   15-methyl-3-oxo-hexa-decanoyl-ACP + H+ + NADPH <-> 15-methyl-3-hydroxy-hexa-decanoyl-ACP + NADP+  (cytoplasm)
   Genes: AYS13_RS04225 or AYS13_RS02820
   MetaNetX MNXR27679

25. 15-methyl-3-hydroxy-hexa-decanoyl-ACP hydro-lyase, EC 4.2.1.59
   15-methyl-3-hydroxy-hexa-decanoyl-ACP -> 15-methyl-trans-hexa-dec-2-enoyl-ACP + H2O  (cytoplasm)
   MetaNetX MNXR27680

26. 15-methyl-trans-hexa-dec-2-enoyl-ACPNAD+ oxidoreductase (A-specific), EC 1.3.1.9
   15-methyl-trans-hexa-dec-2-enoyl-ACP + H+ + NADH -> 15-methyl-hexa-decanoyl-ACP + NAD+  (cytoplasm)
   Genes: AYS13_RS01625
   MetaNetX MNXR27718

27. 4-methyl-3-oxo-hexanoyl-ACPmalonyl-[acyl-carrier-protein] C-acyltransferase (decarboxylating), EC 2.3.1.41
   2-methylbutanoyl-ACP,2-methylbutyryl-ACP + H+ + Malonyl-[acyl-carrier protein] -> 4-methyl-3-oxo-hexanoyl-ACP + acyl carrier protein + CO2  (cytoplasm)
   Genes: AYS13_RS01660 and AYS13_RS04235
   MetaNetX MNXR47554

28. 4-methyl-3-oxo-hexanoyl-ACPNADP+ oxidoreductase, EC 1.1.1.100
   4-methyl-3-oxo-hexanoyl-ACP + H+ + NADPH <-> 4-methyl-3-hydroxy-hexanoyl-ACP + NADP+  (cytoplasm)
   Genes: AYS13_RS02820 or AYS13_RS04225
   MetaNetX MNXR27634

29. 4-methyl-3-hydroxy-hexanoyl-ACP hydro-lyase, EC 4.2.1.59
   4-methyl-3-hydroxy-hexanoyl-ACP -> 4-methyl-trans-hex-2-enoyl-ACP + H2O  (cytoplasm)
   MetaNetX MNXR27635

30. 4-methyl-trans-hex-2-enoyl-ACPNAD+ oxidoreductase (A-specific), EC 1.3.1.9
   4-methyl-trans-hex-2-enoyl-ACP + H+ + NADH -> 4-methyl-hexanoyl-ACP + NAD+  (cytoplasm)
   Genes: AYS13_RS01625
   MetaNetX MNXR27707

31. 4-methyl-hexanoyl-ACPmalonyl-[acyl-carrier-protein] C-acyltransferase (decarboxylating), EC 2.3.1.41
   4-methyl-hexanoyl-ACP + H+ + Malonyl-[acyl-carrier protein] -> 6-methyl-3-oxo-octanoyl-ACP + acyl carrier protein + CO2  (cytoplasm)
   Genes: AYS13_RS04235 and AYS13_RS01660
   MetaNetX MNXR47555

32. 6-methyl-3-oxo-octanoyl-ACPNADP+ oxidoreductase, EC 1.1.1.100
   6-methyl-3-oxo-octanoyl-ACP + H+ + NADPH <-> 6-methyl-3-hydroxy-octanoyl-ACP + NADP+  (cytoplasm)
   Genes: AYS13_RS02820 or AYS13_RS04225
   MetaNetX MNXR27638

33. 6-methyl-3-hydroxy-octanoyl-ACP hydro-lyase, EC 4.2.1.59
   6-methyl-3-hydroxy-octanoyl-ACP -> 6-methyl-trans-oct-2-enoyl-ACP + H2O  (cytoplasm)
   MetaNetX MNXR27639

34. 6-methyl-trans-oct-2-enoyl-ACPNAD+ oxidoreductase (A-specific), EC 1.3.1.9
   6-methyl-trans-oct-2-enoyl-ACP + H+ + NADH -> 6-methyl-octanoyl-ACP + NAD+  (cytoplasm)
   Genes: AYS13_RS01625
   MetaNetX MNXR27708

35. 6-methyl-octanoyl-ACPmalonyl-[acyl-carrier-protein] C-acyltransferase (decarboxylating), EC 2.3.1.41
   6-methyl-octanoyl-ACP + H+ + Malonyl-[acyl-carrier protein] -> 8-methyl-3-oxo-decanoyl-ACP + acyl carrier protein + CO2  (cytoplasm)
   Genes: AYS13_RS04235 and AYS13_RS01660
   MetaNetX MNXR47556

36. 8-methyl-3-oxo-decanoyl-ACPNADP+ oxidoreductase, EC 1.1.1.100
   8-methyl-3-oxo-decanoyl-ACP + H+ + NADPH <-> 8-methyl-3-hydroxy-decanoyl-ACP + NADP+  (cytoplasm)
   Genes: AYS13_RS02820 or AYS13_RS04225
   MetaNetX MNXR27642

37. 8-methyl-3-hydroxy-decanoyl-ACP hydro-lyase, EC 4.2.1.59
   8-methyl-3-hydroxy-decanoyl-ACP -> 8-methyl-trans-dec-2-enoyl-ACP + H2O  (cytoplasm)
   MetaNetX MNXR27643

38. 8-methyl-trans-dec-2-enoyl-ACPNAD+ oxidoreductase (A-specific), EC 1.3.1.9
   8-methyl-trans-dec-2-enoyl-ACP + H+ + NADH -> 8-methyl-decanoyl-ACP + NAD+  (cytoplasm)
   Genes: AYS13_RS01625
   MetaNetX MNXR27709

39. 8-methyl-decanoyl-ACPmalonyl-[acyl-carrier-protein] C-acyltransferase (decarboxylating), EC 2.3.1.41
   8-methyl-decanoyl-ACP + H+ + Malonyl-[acyl-carrier protein] -> 10-methyl-3-oxo-dodecanoyl-ACP + acyl carrier protein + CO2  (cytoplasm)
   Genes: AYS13_RS04235 and AYS13_RS01660
   MetaNetX MNXR47557

40. 10-methyl-3-oxo-dodecanoyl-ACPNADP+ oxidoreductase, EC 1.1.1.100
   10-methyl-3-oxo-dodecanoyl-ACP + H+ + NADPH <-> 10-methyl-3-hydroxy-dodecanoyl-ACP + NADP+  (cytoplasm)
   Genes: AYS13_RS04225 or AYS13_RS02820
   MetaNetX MNXR27646

41. 10-methyl-3-hydroxy-dodecanoyl-ACP hydro-lyase, EC 4.2.1.59
   10-methyl-3-hydroxy-dodecanoyl-ACP -> 10-methyl-trans-dodec-2-enoyl-ACP + H2O  (cytoplasm)
   MetaNetX MNXR27647

42. 10-methyl-trans-dodec-2-enoyl-ACPNAD+ oxidoreductase (A-specific), EC 1.3.1.9
   10-methyl-trans-dodec-2-enoyl-ACP + H+ + NADH -> 10-methyl-dodecanoyl-ACP + NAD+  (cytoplasm)
   Genes: AYS13_RS01625
   MetaNetX MNXR27710

43. 10-methyl-dodecanoyl-ACPmalonyl-[acyl-carrier-protein] C-acyltransferase (decarboxylating), EC 2.3.1.41
   10-methyl-dodecanoyl-ACP + H+ + Malonyl-[acyl-carrier protein] -> 12-methyl-3-oxo-tetra-decanoyl-ACP + acyl carrier protein + CO2  (cytoplasm)
   Genes: AYS13_RS01660 and AYS13_RS04235
   MetaNetX MNXR47558

44. 12-methyl-3-oxo-tetra-decanoyl-ACPNADP+ oxidoreductase, EC 1.1.1.100
   12-methyl-3-oxo-tetra-decanoyl-ACP + H+ + NADPH <-> 12-methyl-3-hydroxy-tetra-decanoyl-ACP + NADP+  (cytoplasm)
   Genes: AYS13_RS02820 or AYS13_RS04225
   MetaNetX MNXR27650

45. 12-methyl-3-hydroxy-tetra-decanoyl-ACP hydro-lyase, EC 4.2.1.59
   12-methyl-3-hydroxy-tetra-decanoyl-ACP -> 12-methyl-trans-tetra-dec-2-enoyl-ACP + H2O  (cytoplasm)
   MetaNetX MNXR27651

46. 12-methyl-trans-tetra-dec-2-enoyl-ACPNAD+ oxidoreductase (A-specific), EC 1.3.1.9
   12-methyl-trans-tetra-dec-2-enoyl-ACP + H+ + NADH -> 12-methyl-tetra-decanoyl-ACP + NAD+  (cytoplasm)
   Genes: AYS13_RS01625
   MetaNetX MNXR27711

47. 12-methyl-tetra-decanoyl-ACPmalonyl-[acyl-carrier-protein] C-acyltransferase (decarboxylating), EC 2.3.1.41
   12-methyl-tetra-decanoyl-ACP + H+ + Malonyl-[acyl-carrier protein] -> 14-methyl-3-oxo-hexa-decanoyl-ACP + acyl carrier protein + CO2  (cytoplasm)
   Genes: AYS13_RS01660 and AYS13_RS04235
   MetaNetX MNXR47559

48. 14-methyl-3-oxo-hexa-decanoyl-ACPNADP+ oxidoreductase, EC 1.1.1.100
   14-methyl-3-oxo-hexa-decanoyl-ACP + H+ + NADPH <-> 14-methyl-3-hydroxy-hexa-decanoyl-ACP + NADP+  (cytoplasm)
   Genes: AYS13_RS04225 or AYS13_RS02820
   MetaNetX MNXR27654

49. 14-methyl-3-hydroxy-hexa-decanoyl-ACP hydro-lyase, EC 4.2.1.59
   14-methyl-3-hydroxy-hexa-decanoyl-ACP -> 14-methyl-trans-hexa-dec-2-enoyl-ACP + H2O  (cytoplasm)
   MetaNetX MNXR27655

50. 14-methyl-trans-hexa-dec-2-enoyl-ACPNAD+ oxidoreductase (A-specific), EC 1.3.1.9
   14-methyl-trans-hexa-dec-2-enoyl-ACP + H+ + NADH -> 14-methyl-hexa-decanoyl-ACP + NAD+  (cytoplasm)
   Genes: AYS13_RS01625
   MetaNetX MNXR27712

51. 10-methyl-trans-undec-2-enoyl-ACPNAD+ oxidoreductase (A-specific), EC 1.3.1.9
   10-methyl-trans-undec-2-enoyl-ACP + H+ + NADH -> 10-methyl-undecanoyl-ACP + NAD+  (cytoplasm)
   Genes: AYS13_RS01625
   MetaNetX MNXR27722

52. 10-methyl-undecanoyl-ACPmalonyl-[acyl-carrier-protein] C-acyltransferase (decarboxylating), EC 2.3.1.41
   10-methyl-undecanoyl-ACP + H+ + Malonyl-[acyl-carrier protein] -> 12-methyl-3-oxo-tridecanoyl-ACP + acyl carrier protein + CO2  (cytoplasm)
   Genes: AYS13_RS04235 and AYS13_RS01660
   MetaNetX MNXR47572

53. 12-methyl-3-oxo-tridecanoyl-ACPNADP+ oxidoreductase, EC 1.1.1.100
   12-methyl-3-oxo-tridecanoyl-ACP + H+ + NADPH <-> 12-methyl-3-hydroxy-tridecanoyl-ACP + NADP+  (cytoplasm)
   Genes: AYS13_RS02820 or AYS13_RS04225
   MetaNetX MNXR27700

54. 12-methyl-trans-tridec-2-enoyl-ACPNAD+ oxidoreductase (A-specific), EC 1.3.1.9
   12-methyl-trans-tridec-2-enoyl-ACP + H+ + NADH -> 12-methyl-tridecanoyl-ACP + NAD+  (cytoplasm)
   Genes: AYS13_RS01625
   MetaNetX MNXR27723

55. 12-methyl-tridecanoyl-ACPmalonyl-[acyl-carrier-protein] C-acyltransferase (decarboxylating), EC 2.3.1.41
   12-methyl-tridecanoyl-ACP + H+ + Malonyl-[acyl-carrier protein] -> 14-methyl-3-oxo-pentadecanoyl-ACP + acyl carrier protein + CO2  (cytoplasm)
   Genes: AYS13_RS01660 and AYS13_RS04235
   MetaNetX MNXR47573

56. 14-methyl-3-oxo-pentadecanoyl-ACPNADP+ oxidoreductase, EC 1.1.1.100
   14-methyl-3-oxo-pentadecanoyl-ACP + H+ + NADPH <-> 14-methyl-3-hydroxy-pentadecanoyl-ACP + NADP+  (cytoplasm)
   Genes: AYS13_RS04225 or AYS13_RS02820
   MetaNetX MNXR27704

57. 14-methyl-trans-pentadec-2-enoyl-ACPNAD+ oxidoreductase (A-specific), EC 1.3.1.9
   14-methyl-trans-pentadec-2-enoyl-ACP + H+ + NADH -> 14-methyl-pentadecanoyl-ACP + NAD+  (cytoplasm)
   Genes: AYS13_RS01625
   MetaNetX MNXR27724

58. 4-methyl-trans-pent-2-enoyl-ACPNAD+ oxidoreductase (A-specific), EC 1.3.1.9
   4-methyl-trans-pent-2-enoyl-ACP + H+ + NADH -> 4-methyl-pentanoyl-ACP + NAD+  (cytoplasm)
   Genes: AYS13_RS01625
   MetaNetX MNXR27719

59. 4-methyl-pentanoyl-ACPmalonyl-[acyl-carrier-protein] C-acyltransferase (decarboxylating), EC 2.3.1.41
   4-methyl-pentanoyl-ACP + H+ + Malonyl-[acyl-carrier protein] -> 6-methyl-3-oxo-heptanoyl-ACP + acyl carrier protein + CO2  (cytoplasm)
   Genes: AYS13_RS04235 and AYS13_RS01660
   MetaNetX MNXR47569

60. 6-methyl-3-oxo-heptanoyl-ACPNADP+ oxidoreductase, EC 1.1.1.100
   6-methyl-3-oxo-heptanoyl-ACP + H+ + NADPH <-> 6-methyl-3-hydroxy-heptanoyl-ACP + NADP+  (cytoplasm)
   Genes: AYS13_RS02820 or AYS13_RS04225
   MetaNetX MNXR27688

61. 6-methyl-trans-hept-2-enoyl-ACPNAD+ oxidoreductase (A-specific), EC 1.3.1.9
   6-methyl-trans-hept-2-enoyl-ACP + H+ + NADH -> 6-methyl-heptanoyl-ACP + NAD+  (cytoplasm)
   Genes: AYS13_RS01625
   MetaNetX MNXR27720

62. 6-methyl-heptanoyl-ACPmalonyl-[acyl-carrier-protein] C-acyltransferase (decarboxylating), EC 2.3.1.41
   6-methyl-heptanoyl-ACP + H+ + Malonyl-[acyl-carrier protein] -> 8-methyl-3-oxo-nonanoyl-ACP + acyl carrier protein + CO2  (cytoplasm)
   Genes: AYS13_RS04235 and AYS13_RS01660
   MetaNetX MNXR47570

63. 8-methyl-3-oxo-nonanoyl-ACPNADP+ oxidoreductase, EC 1.1.1.100
   8-methyl-3-oxo-nonanoyl-ACP + H+ + NADPH <-> 8-methyl-3-hydroxy-nonanoyl-ACP + NADP+  (cytoplasm)
   Genes: AYS13_RS02820 or AYS13_RS04225
   MetaNetX MNXR27692

64. 8-methyl-trans-non-2-enoyl-ACPNAD+ oxidoreductase (A-specific), EC 1.3.1.9
   8-methyl-trans-non-2-enoyl-ACP + H+ + NADH -> 8-methyl-nonanoyl-ACP + NAD+  (cytoplasm)
   Genes: AYS13_RS01625
   MetaNetX MNXR27721

65. 8-methyl-nonanoyl-ACPmalonyl-[acyl-carrier-protein] C-acyltransferase (decarboxylating), EC 2.3.1.41
   8-methyl-nonanoyl-ACP + H+ + Malonyl-[acyl-carrier protein] -> 10-methyl-3-oxo-undecanoyl-ACP + acyl carrier protein + CO2  (cytoplasm)
   Genes: AYS13_RS04235 and AYS13_RS01660
   MetaNetX MNXR47571

66. 10-methyl-3-oxo-undecanoyl-ACPNADP+ oxidoreductase, EC 1.1.1.100
   10-methyl-3-oxo-undecanoyl-ACP + H+ + NADPH <-> 10-methyl-3-hydroxy-undecanoyl-ACP + NADP+  (cytoplasm)
   Genes: AYS13_RS02820 or AYS13_RS04225
   MetaNetX MNXR27696

67. beta-ketoacyl-ACP synthase, EC 2.3.1.41
   Acetyl-ACP + H+ + Malonyl-[acyl-carrier protein] -> acyl carrier protein + Acetoacetyl-ACP + CO2  (cytoplasm)
   Genes: AYS13_RS01660 and AYS13_RS04235
   MetaNetX MNXR83172

68. 3-oxoacyl-[acyl-carrier-protein] reductase (n-C4:0), EC 1.1.1.100
   Acetoacetyl-ACP + H+ + NADPH <-> (3R)-3-Hydroxyacyl-[acyl-carrier protein] + NADP+  (cytoplasm)
   Genes: AYS13_RS02820 or AYS13_RS04225 or WP_001160884.1
   MetaNetX MNXR74285

69. 3-hydroxyacyl-[acyl-carrier-protein] dehydratase (n-C4:0), EC 4.2.1.59
   (3R)-3-Hydroxyacyl-[acyl-carrier protein] -> But-2-enoyl-[acyl-carrier protein] + H2O  (cytoplasm)
   MetaNetX MNXR71008

70. enoyl-[acyl-carrier-protein] reductase (NADH) (n-C4:0), EC 1.3.1.9
   But-2-enoyl-[acyl-carrier protein] + H+ + NADH -> Butyryl-ACP (n-C4:0ACP) + NAD+  (cytoplasm)
   Genes: AYS13_RS01625

71. 3-oxoacyl-[acyl-carrier-protein] synthase (n-C6:0), EC 2.3.1.41
   Butyryl-ACP (n-C4:0ACP) + H+ + Malonyl-[acyl-carrier protein] -> 3-Oxohexanoyl-[acyl-carrier protein] + acyl carrier protein + CO2  (cytoplasm)
   Genes: AYS13_RS01660 and AYS13_RS04235
   MetaNetX MNXR81385

72. 3-oxoacyl-[acyl-carrier-protein] reductase (n-C6:0), EC 1.1.1.100
   3-Oxohexanoyl-[acyl-carrier protein] + H+ + NADPH <-> (R)-3-Hydroxyhexanoyl-[acyl-carrier protein] + NADP+  (cytoplasm)
   Genes: AYS13_RS02820 or AYS13_RS04225 or WP_001160884.1
   MetaNetX MNXR68190

73. 3-hydroxyacyl-[acyl-carrier-protein] dehydratase (n-C6:0), EC 4.2.1.59
   (R)-3-Hydroxyhexanoyl-[acyl-carrier protein] -> H2O + trans-Hex-2-enoyl-[acyl-carrier protein]  (cytoplasm)
   MetaNetX MNXR68177

74. enoyl-[acyl-carrier-protein] reductase (NADH) (n-C6:0), EC 1.3.1.9
   H+ + NADH + trans-Hex-2-enoyl-[acyl-carrier protein] -> Hexanoyl-ACP (n-C6:0ACP) + NAD+  (cytoplasm)
   Genes: AYS13_RS01625
   MetaNetX MNXR68780

75. 3-oxoacyl-[acyl-carrier-protein] synthase (n-C8:0), EC 2.3.1.41
   H+ + Hexanoyl-ACP (n-C6:0ACP) + Malonyl-[acyl-carrier protein] -> 3-Oxooctanoyl-[acyl-carrier protein] + acyl carrier protein + CO2  (cytoplasm)
   Genes: AYS13_RS04235 and AYS13_RS01660
   MetaNetX MNXR81386

76. 3-oxoacyl-[acyl-carrier-protein] reductase (n-C8:0), EC 1.1.1.100
   3-Oxooctanoyl-[acyl-carrier protein] + H+ + NADPH <-> (R)-3-Hydroxyoctanoyl-[acyl-carrier protein] + NADP+  (cytoplasm)
   Genes: AYS13_RS04225 or AYS13_RS02820 or WP_001160884.1
   MetaNetX MNXR68191

77. 3-hydroxyacyl-[acyl-carrier-protein] dehydratase (n-C8:0), EC 4.2.1.59
   (R)-3-Hydroxyoctanoyl-[acyl-carrier protein] -> H2O + trans-Oct-2-enoyl-[acyl-carrier protein]  (cytoplasm)
   MetaNetX MNXR68178

78. enoyl-[acyl-carrier-protein] reductase (NADH) (n-C8:0), EC 1.3.1.9
   H+ + NADH + trans-Oct-2-enoyl-[acyl-carrier protein] -> NAD+ + Octanoyl-ACP (n-C8:0ACP)  (cytoplasm)
   Genes: AYS13_RS01625
   MetaNetX MNXR68782

79. 3-oxoacyl-[acyl-carrier-protein] synthase (n-C10:0), EC 2.3.1.41
   H+ + Malonyl-[acyl-carrier protein] + Octanoyl-ACP (n-C8:0ACP) -> 3-Oxodecanoyl-[acyl-carrier protein] + acyl carrier protein + CO2  (cytoplasm)
   Genes: AYS13_RS01660 and AYS13_RS04235
   MetaNetX MNXR81380

80. 3-oxoacyl-[acyl-carrier-protein] reductase (n-C10:0), EC 1.1.1.100
   3-Oxodecanoyl-[acyl-carrier protein] + H+ + NADPH <-> (R)-3-Hydroxydecanoyl-[acyl-carrier protein] + NADP+  (cytoplasm)
   Genes: AYS13_RS02820 or AYS13_RS04225 or WP_001160884.1
   MetaNetX MNXR68183

81. 3-hydroxyacyl-[acyl-carrier-protein] dehydratase (n-C10:0), EC 4.2.1.59
   (R)-3-Hydroxydecanoyl-[acyl-carrier protein] -> H2O + trans-Dec-2-enoyl-[acyl-carrier protein]  (cytoplasm)
   MetaNetX MNXR68167

82. enoyl-[acyl-carrier-protein] reductase (NADH) (n-C10:0), EC 1.3.1.9
   H+ + NADH + trans-Dec-2-enoyl-[acyl-carrier protein] -> Decanoyl-ACP (n-C10:0ACP) + NAD+  (cytoplasm)
   Genes: AYS13_RS01625
   MetaNetX MNXR68768

83. 3-oxoacyl-[acyl-carrier-protein] synthase (n-C12:0), EC 2.3.1.41
   Decanoyl-ACP (n-C10:0ACP) + H+ + Malonyl-[acyl-carrier protein] -> 3-Oxododecanoyl-[acyl-carrier protein] + acyl carrier protein + CO2  (cytoplasm)
   Genes: AYS13_RS01660 and AYS13_RS04235
   MetaNetX MNXR81381

84. 3-oxoacyl-[acyl-carrier-protein] reductase (n-C12:0), EC 1.1.1.100
   3-Oxododecanoyl-[acyl-carrier protein] + H+ + NADPH <-> (R)-3-Hydroxydodecanoyl-[acyl-carrier protein] + NADP+  (cytoplasm)
   Genes: AYS13_RS04225 or AYS13_RS02820 or WP_001160884.1
   MetaNetX MNXR68184

85. 3-hydroxyacyl-[acyl-carrier-protein] dehydratase (n-C12:0), EC 4.2.1.59
   (R)-3-Hydroxydodecanoyl-[acyl-carrier protein] -> H2O + trans-Dodec-2-enoyl-[acyl-carrier protein]  (cytoplasm)
   MetaNetX MNXR68168

86. enoyl-[acyl-carrier-protein] reductase (NADH) (n-C12:0), EC 1.3.1.9
   H+ + NADH + trans-Dodec-2-enoyl-[acyl-carrier protein] -> Dodecanoyl-ACP (n-C12:0ACP) + NAD+  (cytoplasm)
   Genes: AYS13_RS01625
   MetaNetX MNXR68770

87. 3-oxoacyl-[acyl-carrier-protein] synthase (n-C14:0), EC 2.3.1.41
   Dodecanoyl-ACP (n-C12:0ACP) + H+ + Malonyl-[acyl-carrier protein] -> 3-Oxotetradecanoyl-[acyl-carrier protein] + acyl carrier protein + CO2  (cytoplasm)
   Genes: AYS13_RS04235 and AYS13_RS01660
   MetaNetX MNXR81382

88. 3-oxoacyl-[acyl-carrier-protein] reductase (n-C14:0), EC 1.1.1.100
   3-Oxotetradecanoyl-[acyl-carrier protein] + H+ + NADPH <-> (R)-3-Hydroxytetradecanoyl-[acyl-carrier protein] + NADP+  (cytoplasm)
   Genes: AYS13_RS04225 or AYS13_RS02820 or WP_001160884.1
   MetaNetX MNXR68185

89. 3-hydroxyacyl-[acyl-carrier-protein] dehydratase (n-C14:0), EC 4.2.1.59
   (R)-3-Hydroxytetradecanoyl-[acyl-carrier protein] -> H2O + trans-Tetradec-2-enoyl-[acyl-carrier protein]  (cytoplasm)
   MetaNetX MNXR68170

90. enoyl-[acyl-carrier-protein] reductase (NADH) (n-C14:0), EC 1.3.1.9
   H+ + NADH + trans-Tetradec-2-enoyl-[acyl-carrier protein] -> Myristoyl-ACP (n-C14:0ACP) + NAD+  (cytoplasm)
   Genes: AYS13_RS01625
   MetaNetX MNXR68773

91. 3-oxoacyl-[acyl-carrier-protein] synthase (n-C16:0), EC 2.3.1.41
   H+ + Malonyl-[acyl-carrier protein] + Myristoyl-ACP (n-C14:0ACP) -> 3-Oxohexadecanoyl-[acyl-carrier protein] + acyl carrier protein + CO2  (cytoplasm)
   Genes: AYS13_RS01660 and AYS13_RS04235
   MetaNetX MNXR81383

92. 3-oxoacyl-[acyl-carrier-protein] reductase (n-C16:0), EC 1.1.1.100
   3-Oxohexadecanoyl-[acyl-carrier protein] + H+ + NADPH <-> R-3-hydroxypalmitoyl-[acyl-carrier protein] + NADP+  (cytoplasm)
   Genes: AYS13_RS02820 or AYS13_RS04225 or WP_001160884.1
   MetaNetX MNXR68186

93. 3-hydroxyacyl-[acyl-carrier-protein] dehydratase (n-C16:0), EC 4.2.1.59
   R-3-hydroxypalmitoyl-[acyl-carrier protein] -> H2O + trans-Hexadec-2-enoyl-[acyl-carrier protein]  (cytoplasm)
   MetaNetX MNXR68172

94. enoyl-[acyl-carrier-protein] reductase (NADH) (n-C16:0), EC 1.3.1.9
   H+ + NADH + trans-Hexadec-2-enoyl-[acyl-carrier protein] -> NAD+ + Palmitoyl-ACP (n-C16:0ACP)  (cytoplasm)
   Genes: AYS13_RS01625
   MetaNetX MNXR74372

95. 3-oxoacyl-[acyl-carrier-protein] synthase (n-C18:0), EC 2.3.1.41
   H+ + Malonyl-[acyl-carrier protein] + Palmitoyl-ACP (n-C16:0ACP) -> 3-Oxooctadecanoyl-[acyl-carrier protein] + acyl carrier protein + CO2  (cytoplasm)
   Genes: AYS13_RS01660 and AYS13_RS04235
   MetaNetX MNXR79893

96. 3-oxoacyl-[acyl-carrier-protein] reductase (n-C18:0), EC 1.1.1.100
   3-Oxooctadecanoyl-[acyl-carrier protein] + H+ + NADPH <-> (R)-3-Hydroxyoctadecanoyl-[acyl-carrier protein] + NADP+  (cytoplasm)
   Genes: AYS13_RS04225 or AYS13_RS02820
   MetaNetX MNXR27735

97. 3-hydroxyacyl-[acyl-carrier-protein] dehydratase (n-C18:0), EC 4.2.1.59
   (R)-3-Hydroxyoctadecanoyl-[acyl-carrier protein] -> H2O + trans-octadec-2-enoyl-[acyl-carrier protein]  (cytoplasm)
   MetaNetX MNXR27736

98. enoyl-[acyl-carrier-protein] reductase (NADH) (n-C18:0), EC 1.3.1.9
   H+ + NADH + trans-octadec-2-enoyl-[acyl-carrier protein] -> NAD+ + Octadecanoyl-ACP (n-C18:0ACP)  (cytoplasm)
   Genes: AYS13_RS01625
   MetaNetX MNXR27738

99. Fatty Acid Synthase Polyunsaturated Fatty Acid Biosynthesis, EC 2.3.1.85
   3-Oxostearoyl-ACP + H+ + NADPH -> 3-Hydroxystearoyl-ACP + NADP+  (cytoplasm)
   Genes: WP_001160884.1
   MetaNetX MNXR68187

Genes: AYS13_RS02820, AYS13_RS04225, WP_001160884.1, AYS13_RS01660, AYS13_RS04235, AYS13_RS01625

Subsystem: Fatty acid synthesis